# Dioxin degradation - Streptomyces sp. Mg1
KEGG pathway strm00621
Organism: Streptomyces sp. Mg1 (Prokaryotes > Bacteria > Actinomycetota > Streptomyces)
Projected from a reference pathway through KEGG orthologs, so not all of it need apply to this organism.
Class: Metabolism > Xenobiotics biodegradation and metabolism

Reactions
  4-Hydroxy-2-oxopentanoate => Pyruvate + Acetaldehyde. Acetaldehyde + Pyruvate <=> 4-Hydroxy-2-oxopentanoate (R00750, EC 4.1.3.39). Catalysed by 4-hydroxy 2-oxovalerate aldolase: M444_14905.
  Acetaldehyde => Acetyl-CoA. Acetaldehyde + CoA + NAD+ <=> Acetyl-CoA + NADH + H+ (R00228, EC 1.2.1.10). Catalysed by acetaldehyde dehydrogenase: M444_14910.
  2-Hydroxymuconate <=> gamma-Oxalocrotonate (R03966, EC 5.3.2.6). Catalysed by 4-oxalocrotonate tautomerase: M444_02740, M444_37660.
